Cardiolipin Biosynthesis CL(16:1(9Z)/16:0/22:6(4Z,7Z,10Z,13Z,16Z,19Z)/22:6(4Z,7Z,10Z,13Z,16Z,19Z)) (SMP0077722, PW078738)

Organism: Bos taurus
Category: Metabolite Pathway / Metabolic
Propagated by homology from SMP0027524

Summary:
Cardiolipin (CL) is an important component of the inner mitochondrial membrane where it constitutes about 20% of the total lipid composition. It is essential for the optimal function of numerous enzymes that are involved in mitochondrial energy metabolism. (Wikipedia) Cardiolipin biosynthesis occurs mainly in the mitochondria, but there also exists an alternative synthesis route for CDP-diacylglycerol that takes place in the endoplasmic reticulum. This second route may supplement this pathway. All membrane-localized enzymes are coloured dark green in the image. First, dihydroxyacetone phosphate (or glycerone phosphate) from glycolysis is used by the cytosolic enzyme glycerol-3-phosphate dehydrogenase [NAD(+)] to synthesize sn-glycerol 3-phosphate. Second, the mitochondrial outer membrane enzyme glycerol-3-phosphate acyltransferase esterifies an acyl-group to the sn-1 position of sn-glycerol 3-phosphate to form 1-acyl-sn-glycerol 3-phosphate (lysophosphatidic acid or LPA). Third, the enzyme 1-acyl-sn-glycerol-3-phosphate acyltransferase converts LPA into phosphatidic acid (PA or 1,2-diacyl-sn-glycerol 3-phosphate) by esterifying an acyl-group to the sn-2 position of the glycerol backbone. PA is then transferred to the inner mitochondrial membrane to continue cardiolipin synthesis. Fourth, magnesium-dependent phosphatidate cytidylyltransferase catalyzes the conversion of PA into CDP-diacylglycerol. Fifth, CDP-diacylglycerol--glycerol-3-phosphate 3-phosphatidyltransferase synthesizes phosphatidylglycerophosphate (PGP). Sixth, phosphatidylglycerophosphatase and protein-tyrosine phosphatase dephosphorylates PGP to form phosphatidylglycerol (PG). Last, cardiolipin synthase catalyzes the synthesis of cardiolipin by transferring a phosphatidyl group from a second CDP-diacylglycerol to PG. It requires a divalent metal cation cofactor.

Proteins:
Glycerol-3-phosphate dehydrogenase [NAD(+)], cytoplasmic (GPD1, Q5EA88); Phosphatidate cytidylyltransferase 2 (CDS2, A0JNC1); Dihydroxyacetone phosphate acyltransferase (GNPAT, A4IF87); CDP-diacylglycerol--glycerol-3-phosphate 3-phosphatidyltransferase, mitochondrial (PGS1, Q2KJ28); CRLS1 protein (CRLS1, A5PJS7); Protein tyrosine phosphatase, mitochondrial 1 (PTPMT1, Q2NKZ7); 1-acyl-sn-glycerol-3-phosphate acyltransferase delta (AGPAT4, Q5E9R2)

Metabolites:
CDP-DG(16:1(9Z)/16:0); CDP-DG(22:6(4Z,7Z,10Z,13Z,16Z,19Z)/22:6(4Z,7Z,10Z,13Z,16Z,19Z)); CL(16:1(9Z)/16:0/22:6(4Z,7Z,10Z,13Z,16Z,19Z)/22:6(4Z,7Z,10Z,13Z,16Z,19Z)); Coenzyme A; Cytidine monophosphate; Cytidine triphosphate; Dihydroxyacetone phosphate; Glycerol 3-phosphate; Hydrogen Ion; LPA(16:1(9Z)/0:0); NAD; NADH; PA(16:1(9Z)/16:0); PG(16:1(9Z)/16:0); PGP(16:1(9Z)/16:0); Palmitoleyl-CoA; Palmityl-CoA; Phosphate; Pyrophosphate; Water

Steps:
1. NADH + Dihydroxyacetone phosphate + Hydrogen Ion => NAD + Glycerol 3-phosphate; enzyme: Glycerol-3-phosphate dehydrogenase [NAD(+)], cytoplasmic (GPD1)
2. Palmitoleyl-CoA + Glycerol 3-phosphate => Coenzyme A + LPA(16:1(9Z)/0:0); enzyme: Dihydroxyacetone phosphate acyltransferase (GNPAT)
3. LPA(16:1(9Z)/0:0) + Palmityl-CoA => Coenzyme A + PA(16:1(9Z)/16:0); enzyme: 1-acyl-sn-glycerol-3-phosphate acyltransferase delta (AGPAT4)
4. Transport: PA(16:1(9Z)/16:0) [Mitochondrial Outer Membrane] => PA(16:1(9Z)/16:0) [Mitochondrial Inner Membrane]
5. Cytidine triphosphate + PA(16:1(9Z)/16:0) => CDP-DG(16:1(9Z)/16:0) + Pyrophosphate; enzyme: Phosphatidate cytidylyltransferase 2 (CDS2); EC 2.7.7.41
6. CDP-DG(16:1(9Z)/16:0) + Glycerol 3-phosphate => Cytidine monophosphate + PGP(16:1(9Z)/16:0); enzyme: CDP-diacylglycerol--glycerol-3-phosphate 3-phosphatidyltransferase, mitochondrial (PGS1); EC 2.7.8.5
7. PGP(16:1(9Z)/16:0) + Water => PG(16:1(9Z)/16:0) + Phosphate; enzyme: Protein tyrosine phosphatase, mitochondrial 1 (PTPMT1)
8. PG(16:1(9Z)/16:0) + CDP-DG(22:6(4Z,7Z,10Z,13Z,16Z,19Z)/22:6(4Z,7Z,10Z,13Z,16Z,19Z)) => Cytidine monophosphate + CL(16:1(9Z)/16:0/22:6(4Z,7Z,10Z,13Z,16Z,19Z)/22:6(4Z,7Z,10Z,13Z,16Z,19Z)); enzyme: CRLS1 protein (CRLS1)

Linked pathways:
Glycolysis via Dihydroxyacetone phosphate

References:
PMID 22409430, PMID 16305752, PMID 19393038